Lysine metabolism in Saccharomyces cerevisiae S288C
Subsystem of Model Exported from COBRA Toolbox (hongzhonglu/yeast_GEM_multi_omics_analysis), a genome-scale metabolic model of Saccharomyces cerevisiae S288C. It holds 9 reactions and 13 genes.

reaction | equation | compartment | EC | gene rule | PMID
r_0018: 2-aminoadipate transaminase | 2-oxoadipic acid + L-glutamate <-> 2-oxoglutarate + L-2-aminoadipate | cytoplasm | - | YER152C or ARO8 or BNA3 | -
r_0678: L-aminoadipate-semialdehyde dehydrogenase (NADPH) | ATP + H+ + L-2-aminoadipate + NADPH -> AMP + diphosphate + L-allysine + NADP(+) | cytoplasm | - | LYS2 and LYS5 | -
r_0989: saccharopine dehydrogenase (NADP, L-glutamate forming) | H+ + L-allysine + L-glutamate + NADPH -> H2O + L-saccharopine + NADP(+) | cytoplasm | - | LYS9 | -
r_0988: saccharopine dehydrogenase (NAD, L-lysine forming) | H2O + L-saccharopine + NAD -> 2-oxoglutarate + H+ + L-lysine + NADH | cytoplasm | - | LYS1 | -
r_0027: 2-methylcitrate dehydratase | homocitrate <-> but-1-ene-1,2,4-tricarboxylic acid + H2O | cytoplasm | - | LYS4 | -
r_0542: homoacontinate hydratase | but-1-ene-1,2,4-tricarboxylic acid + H2O <-> homoisocitrate | cytoplasm | - | ACO2 or LYS4 | -
r_0545: homoisocitrate dehydrogenase | homoisocitrate + NAD -> 2-oxoadipic acid + CO2 + NADH | cytoplasm | - | LYS12 | -
r_4193: S-Adenosyl-L-methionine:histone-L-lysine N6-methyltransferase | S-adenosyl-L-methionine + L-lysine-[histone] <-> H+ + S-adenosyl-L-homocysteine + N6-methyl-L-lysine-[histone] | cytoplasm | - | SET1 or DOT1 or SET2 | -
r_4262: citrate hydroxymutase | citrate <-> isocitrate | cytoplasm | - | ACO2 | -

Genes: YER152C, ARO8, BNA3, LYS4, ACO2, LYS12, LYS2, LYS5, LYS1, LYS9, SET1, DOT1, SET2